Pathway: Fructose and mannose metabolism - Acinetobacter sp. C26M
KEGG pathway accz00051
Organism: Acinetobacter sp. C26M
Genes are placed on KEGG's reference pathway by orthology. The organism may not use every step.
Only part of this genome's gene assignments is listed here.
Class: Metabolism > Carbohydrate metabolism

## Reactions
- D-Glyceraldehyde 3-phosphate <=> Glycerone phosphate (R01015, EC 5.3.1.1). Catalysed by triosephosphate isomerase (TIM): tpiA (NDN11_16400).
